Gut microbiome atlas model msp_0574c: genome-scale metabolic model of Fusobacterium necrophorum (metagenomic species pangenome msp_0574c)
An automatically built model of a metagenomic species pangenome from the Human Gut Microbiome Atlas. It has no gene rules.

The model has 1493 reactions, 1443 metabolites and 0 genes. Metabolites by compartment: cytosol 1304, boundary 138, extracellularC 1.
The model file names no subsystems; reactions are grouped by the subsystem or pathway that their identifiers have in BiGG, VMH, KEGG or MetaCyc, so a group may be only a fragment of its pathway.

Subsystems (reactions, genes):
- Reactions with no subsystem: 442, 0
- Transport: 149, 0
- Exchange and demand reactions: 129, 0
- Purine metabolism: 66, 0
- Pyrimidine metabolism: 47, 0
- Porphyrin and chlorophyll metabolism: 44, 0
- Fatty acid biosynthesis: 34, 0
- Cysteine and methionine metabolism: 29, 0
- Glycolysis / Gluconeogenesis: 20, 0
- Glycine, serine and threonine metabolism: 17, 0
- Glycerophospholipid metabolism: 17, 0
- Aminoacyl-tRNA biosynthesis: 17, 0
- One carbon pool by folate: 16, 0
- Terpenoid backbone biosynthesis: 16, 0
- Lipopolysaccharide biosynthesis: 16, 0
- Alanine, aspartate and glutamate metabolism: 15, 0
- Pyruvate metabolism: 15, 0
- Amino sugar and nucleotide sugar metabolism: 15, 0
- Arginine and proline metabolism: 14, 0
- Phenylalanine, tyrosine and tryptophan biosynthesis: 14, 0
- Nicotinate and nicotinamide metabolism: 13, 0
- Folate biosynthesis: 13, 0
- Pantothenate and CoA biosynthesis: 11, 0
- Valine, leucine and isoleucine degradation: 11, 0
- Starch and sucrose metabolism: 11, 0
- Drug metabolism - other enzymes: 11, 0
- Riboflavin metabolism: 10, 0
- Fatty Acid Degradation: 10, 0
- Lysine biosynthesis: 10, 0
- Thiamine metabolism: 9, 0
- Ubiquinone and other terpenoid-quinone biosynthesis: 9, 0
- Butanoate metabolism: 9, 0
- Galactose metabolism: 8, 0
- Propanoate metabolism: 8, 0
- Histidine metabolism: 8, 0
- Peptidoglycan biosynthesis: 8, 0
- Lysine degradation: 7, 0
- Fructose and mannose metabolism: 7, 0
- Pentose phosphate pathway: 7, 0
- Fatty acid elongation: 7, 0
- Vitamin B6 metabolism: 6, 0
- Glutathione metabolism: 6, 0
- Streptomycin biosynthesis: 6, 0
- Glyoxylate and dicarboxylate metabolism: 6, 0
- Phenylalanine metabolism: 6, 0
- Methane metabolism: 6, 0
- Benzoate degradation: 6, 0
- Pentose and glucuronate interconversions: 5, 0
- Sulfur metabolism: 5, 0
- Glycerolipid metabolism: 5, 0
- Biotin metabolism: 5, 0
- Valine, leucine and isoleucine biosynthesis: 5, 0
- Nitrogen metabolism: 4, 0
- D-Glutamine and D-glutamate metabolism: 4, 0
- Citrate cycle (TCA cycle): 4, 0
- beta-Alanine metabolism: 4, 0
- Inositol phosphate metabolism: 4, 0
- Primary bile acid biosynthesis: 4, 0
- Styrene degradation: 4, 0
- Taurine and hypotaurine metabolism: 3, 0
- Tyrosine metabolism: 3, 0
- Aminobenzoate degradation: 3, 0
- Selenocompound metabolism: 3, 0
- alpha-Linolenic acid metabolism: 3, 0
- D-Alanine metabolism: 2, 0
- Synthesis and degradation of ketone bodies: 2, 0
- Tryptophan metabolism: 2, 0
- Carbon fixation in photosynthetic organisms: 2, 0
- Steroid biosynthesis: 2, 0
- arsenate detoxification III (mycothiol): 2, 0
- Limonene and pinene degradation: 2, 0
- Polyketide sugar unit biosynthesis: 2, 0
- Arachidonic acid metabolism: 2, 0
- adenosylcobalamin biosynthesis II (aerobic): 2, 0
- Ascorbate and aldarate metabolism: 2, 0
- (aminomethyl)phosphonate degradation: 1, 0
- pyruvate fermentation to acetate and lactate I: 1, 0
- C5-Branched dibasic acid metabolism: 1, 0
- superoxide radicals degradation: 1, 0
- Carbon fixation pathways in prokaryotes: 1, 0
- superpathway of chorismate metabolism: 1, 0
- S-methyl-5-thio-alpha-D-ribose 1-phosphate degradation II: 1, 0
- glycerol degradation V: 1, 0
- superpathway of (Kdo)2-lipid A biosynthesis: 1, 0
- sedoheptulose bisphosphate bypass: 1, 0
- L-lysine biosynthesis I: 1, 0
- Tropane, piperidine and pyridine alkaloid biosynthesis: 1, 0
- Sphingolipid metabolism: 1, 0
- superpathway of seleno-compound metabolism: 1, 0
- D-Arginine and D-ornithine metabolism: 1, 0
- acetyl-CoA fermentation to butanoate II: 1, 0
- unsaturated, even numbered fatty acid beta-oxidation: 1, 0
- Xylene degradation: 1, 0
- Isoflavonoid biosynthesis: 1, 0
- Phenylpropanoid biosynthesis: 1, 0
- Biosynthesis of ansamycins: 1, 0
- Biosynthesis of vancomycin group antibiotics: 1, 0
- long-chain fatty acid activation: 1, 0
- S-adenosyl-L-methionine cycle I: 1, 0
- Ether lipid metabolism: 1, 0
- arsenate detoxification I (glutaredoxin): 1, 0
- Penicillin and cephalosporin biosynthesis: 1, 0
- UREA CYCLE: 1, 0
- vancomycin resistance I: 1, 0
- Biosynthesis of unsaturated fatty acids: 1, 0
- Geraniol degradation: 1, 0
- heptadecane biosynthesis: 1, 0
- 9-decynoate biosynthesis: 1, 0
- superpathway of cytosolic glycolysis (plants), pyruvate dehydrogenase and TCA cycle: 1, 0
- superpathway of fatty acid biosynthesis II (plant): 1, 0
- superpathway of branched chain amino acid biosynthesis: 1, 0
- spermine and spermidine degradation I: 1, 0
- superpathway of phospholipid biosynthesis I (bacteria): 1, 0
- sulfide oxidation III (persulfide dioxygenase): 1, 0
- ketogluconate metabolism: 1, 0
- ATP biosynthesis: 1, 0
- L-leucine degradation I: 1, 0

Biomass reaction Biomass_Bacteria: 54.613 H2O + 59.98 ATP + 0.001787 NAD + 4.5e-05 NADH + 0.000335 NADPH + 0.000112 NADP + 0.000168 CoA + 0.01128 NH3 + 0.000223 FAD + 0.000223 Pyridoxal phosphate + 0.000223 S-Adenosyl-L-methionine + 0.000279 Acetyl-CoA + 0.2557 L-Glutamate + 0.000223 Heme + 0.003008 Mn2+ + 0.5953 Glycine + 0.003008 Zn2+ + 0.4991 L-Alanine + 0.2091 GTP + 0.3334 L-Lysine + 0.2342 L-Aspartate + 0.000223 GSH + 0.00376 Sulfate + 0.2874 L-Arginine + 0.1298 CTP + 0.2557 L-Glutamine + 0.2097 L-Serine + 0.000223 TPP + 0.003008 Cu2+ + 0.1493 L-Methionine + 0.1401 UTP + 0.004512 Ca2+ + 0.05523 L-Tryptophan + 0.18 L-Phenylalanine + 0.134 L-Tyrosine + 3.1e-05 Malonyl-CoA + 9.8e-05 Succinyl-CoA + 0.08899 L-Cysteine + 0.000223 Tetrahydrofolate + 0.004512 Cl- + 0.4378 L-Leucine + 0.02481 dATP + 0.03327 Putrescine + 0.0921 L-Histidine + 0.000223 5-10-Methylenetetrahydrofolate + 0.2148 L-Proline + 0.2342 L-Asparagine + 0.003008 Co2+ + 0.4119 L-Valine + 0.2465 L-Threonine + 0.000223 10-Formyltetrahydrofolate + 0.000223 Chorismate + 0.000223 Riboflavin + 0.02561 dGTP + 0.007519 Mg + 0.006744 Spermidine + 0.2823 L-Isoleucine + 0.000223 5-Methyltetrahydrofolate + 0.02561 dCTP + 0.02481 TTP + 0.000223 Siroheme + 5.5e-05 Bactoprenyl diphosphate + 0.006767 Fe2+ + 0.006767 fe3 + 0.001345 two linked disacharide tripeptide murein units (uncrosslinked, middle of chain) + 0.000605 two disacharide linked murein units, tripeptide crosslinked tetrapeptide (A2pm->D-ala) (middle of chain) + 0.005381 two linked disacharide tetrapeptide murein units (uncrosslinked, middle of chain) + 0.005448 two disacharide linked murein units, tetrapeptide corsslinked tetrapeptide (A2pm->D-ala) (middle of chain) + 0.000673 three disacharide linked murein units (tetrapeptide crosslinked tetrapeptide (A2pm->D-ala) & tetrapeptide corsslinked tetrapeptide (A2pm->D-ala)) (middle of chain) => 59.81 ADP + 58.8062 Phosphate + 0.7498 PPi + 59.81 H+ + Biomass